De Novo Triacylglycerol Biosynthesis TG(a-25:0/13:0/17:0) (SMP0110693, PW111736)

Organism: Bos taurus
Category: Metabolic

Summary
A triglyceride (TG, triacylglycerol, TAG, or triacylglyceride) is an ester derived from glycerol and three fatty acids. Triglycerides are the main constituents of body fat in humans and other animals, as well as vegetable fat. They are also present in the blood to enable the bidirectional transference of adipose fat and blood glucose from the liver, and are a major component of human skin oils (Wikipedia). De novo biosynthesis of triglycerides is also known as the phosphatidic acid pathway, and it is mainly associated with the liver and adipose tissue. All membrane-localized enzymes are coloured dark green in the image. First, dihydroxyacetone phosphate (or glycerone phosphate) from glycolysis is used by the cytosolic enzyme glycerol-3-phosphate dehydrogenase [NAD(+)] to synthesize sn-glycerol 3-phosphate. Second, the mitochondrial outer membrane enzyme glycerol-3-phosphate acyltransferase esterifies an acyl-group to the sn-1 position of sn-glycerol 3-phosphate to form 1-acyl-sn-glycerol 3-phosphate (lysophosphatidic acid or LPA). The next three steps are localized to the endoplasmic reticulum membrane. The enzyme 1-acyl-sn-glycerol-3-phosphate acyltransferase converts LPA into phosphatidic acid (1,2-diacyl-sn-glycerol 3-phosphate) by esterifying an acyl-group to the sn-2 position of the glycerol backbone. Next, magnesium-dependent phosphatidate phosphatase catalyzes the conversion of phosphatidic acid into diacylglycerol. Last, the enzyme diacylglycerol O-acyltransferase synthesizes triacylglycerol from diacylglycerol and a fatty acyl-CoA.

Proteins
Glycerol-3-phosphate dehydrogenase [NAD(+)], cytoplasmic (GPD1, Q5EA88); Dihydroxyacetone phosphate acyltransferase (GNPAT, A4IF87); Lipin 1 (LPIN1, E1BPE8); Diacylglycerol O-acyltransferase 1 (DGAT1, Q8MK44); 1-acyl-sn-glycerol-3-phosphate acyltransferase alpha (AGPAT1, Q95JH2)

Metabolites
Anteisopentacosanoyl-CoA; Coenzyme A; DG(a-25:0/13:0/0:0); Dihydroxyacetone phosphate; Glycerol 3-phosphate; Heptadecanoyl-CoA; Hydrogen Ion; LPA(a-25:0/0:0); NAD; NADH; PA(a-25:0/13:0); Phosphate; TG(a-25:0/13:0/17:0); Tridecanoyl-CoA; Water

Reactions and transport
1. NADH + Dihydroxyacetone phosphate + Hydrogen Ion => NAD + Glycerol 3-phosphate; catalysed by Glycerol-3-phosphate dehydrogenase [NAD(+)], cytoplasmic (GPD1)
2. Anteisopentacosanoyl-CoA + Glycerol 3-phosphate => Coenzyme A + LPA(a-25:0/0:0); catalysed by Dihydroxyacetone phosphate acyltransferase (GNPAT)
3. Transport: LPA(a-25:0/0:0) [Mitochondrial Outer Membrane] => LPA(a-25:0/0:0) [Endoplasmic Reticulum Membrane]
4. LPA(a-25:0/0:0) + Tridecanoyl-CoA => Coenzyme A + PA(a-25:0/13:0); catalysed by 1-acyl-sn-glycerol-3-phosphate acyltransferase alpha (AGPAT1)
5. PA(a-25:0/13:0) + Water => DG(a-25:0/13:0/0:0) + Phosphate; catalysed by Lipin 1 (LPIN1)
6. Heptadecanoyl-CoA + DG(a-25:0/13:0/0:0) => TG(a-25:0/13:0/17:0) + Coenzyme A; catalysed by Diacylglycerol O-acyltransferase 1 (DGAT1)

Linked pathways
Glycolysis via Dihydroxyacetone phosphate